Pyruvate metabolism in an organism or community that the file does not name
Subsystem of SRR9205796.asm1 (Gibbons-Lab/2021_microbiome_course_data), a genome-scale metabolic model of an organism or community that the file does not name. It holds 20 reactions and 25 genes.
The model file names no subsystems; reactions are grouped by the subsystem or pathway that their identifiers have in BiGG, VMH, KEGG or MetaCyc, so a group may be only a fragment of its pathway.

1. AADb
   Acetate + ATP <=> Acetyl-adenylate + Diphosphate  (cytosol)
   Genes: k141_1_201

2. AADa
   Acetyl-adenylate + CoA <=> Acetyl-CoA + AMP  (cytosol)
   Genes: k141_1_201

3. Acetaldehyde dehydrogenase (acetylating), EC 1.2.1.10
   Acetaldehyde + CoA + NAD+ <=> Acetyl-CoA + H+ + NADH  (cytosol)
   Genes: k141_1_214

4. Phosphotransacetylase, EC 2.3.1.8
   Acetyl-CoA + Phosphate <=> Acetyl phosphate + CoA  (cytosol)
   Genes: k141_124_8 or k141_96_11

5. Acetate kinase, EC 2.7.2.1, 2.7.2.15
   Acetate + ATP <=> Acetyl phosphate + ADP  (cytosol)
   Genes: k141_96_10 or k141_99_103

6. Succinyl-CoA:acetate CoA transferase, EC 2.8.3.18
   Acetate + Succinyl-CoA <=> Acetyl-CoA + Succinate  (cytosol)
   Genes: k141_117_34

7. 2-alpha-Hydroxyethylthiamine diphosphate lipoamide
   Hydroxy ethyl Thiamin diphosphate + Lipoamide <=> S-Acetyldihydrolipoamide + Thiamine diphosphate  (cytosol)
   Genes: k141_18_30

8. Acetyl-CoA synthetase, EC 6.2.1.1
   Acetate + ATP + CoA => Acetyl-CoA + AMP + Diphosphate  (cytosol)
   Genes: k141_1_201

9. Aldose reductase (acetol)
   Acetol cytosol + H+ + NADPH => (S)-Propane-1,2-diol + NADP+  (cytosol)
   Genes: k141_11_128

10. D-Lactaldehyde NAD+ oxidoreductase (glutathione-formylating)
   Reduced glutathione + D-Lactaldehyde + NAD+ <=> H+ + (R)-S-Lactoylglutathione + NADH  (cytosol)

11. Lactate racemase, EC 5.1.2.1
   L-Lactate <=> D-Lactate  (cytosol)

12. D-lactate dehydrogenase, EC 1.1.1.28
   D-Lactate + NAD+ <=> H+ + NADH + Pyruvate  (cytosol)
   Genes: k141_126_64 or k141_98_54

13. Pyruvate formate lyase, EC 2.3.1.54
   CoA + Pyruvate => Acetyl-CoA + Formate  (cytosol)
   Genes: k141_57_144 or k141_81_17 or (k141_57_144 and k141_57_145) or (k141_81_17 and k141_81_18)

14. Pyruvate flavodoxin oxidoreductase, EC 1.2.7.-, 1.2.7.1
   CoA + Flavodoxin (oxidized) - obsolete + H+ + Pyruvate => Acetyl-CoA + CO2 + Flavodoxin (reduced) - obsolete  (cytosol)
   Genes: (k141_16_31 and k141_29_9) or (k141_18_31 and k141_29_9)

15. Pyruvate oxidase
   H+ + O2 + Phosphate + Pyruvate => Acetyl phosphate + CO2 + Hydrogen peroxide  (cytosol)
   Genes: k141_89_42

16. Sodium transport out via ABC system, EC 3.6.3.15, 3.6.3.7
   ATP [cytosol] + H2O [cytosol] + Sodium [cytosol] => ADP [cytosol] + H+ [cytosol] + Sodium [extracellular space] + Phosphate [cytosol]
   Genes: k141_47_90 or (k141_4_13 and k141_4_14)

17. Oxaloacetate decarboxylase, EC 1.1.1.38, 1.1.1.40, 4.1.1.3
   H+ + Oxaloacetate => CO2 + Pyruvate  (cytosol)
   Genes: k141_124_8 or k141_85_30

18. Oxaloacetate decarboxylase sodium pump
   H+ [cytosol] + 2 Sodium [cytosol] + Oxaloacetate [cytosol] => CO2 [cytosol] + 2 Sodium [periplasm] + Pyruvate [cytosol]
   Genes: k141_58_24 and k141_85_30

19. Alcohol dehydrogenase  reverse rxn  acetaldehyde   ethanol, EC 1.1.1.1, 1.1.1.71
   Acetaldehyde + H+ + NADH <=> Ethanol + NAD+  (cytosol)
   Genes: k141_1_190 or k141_1_214

20. Alcohol dehydrogenase (ethanol), EC 1.1.1.1, 1.1.1.71
   Ethanol + NAD+ <=> Acetaldehyde + H+ + NADH  (cytosol)
   Genes: k141_1_190 or k141_1_214